Arginine and proline metabolism in an organism or community that the file does not name
Subsystem of HOT1A3_RAST_annotation_nogap_model_SEED_model (wosnat/HOT1A3-model), a genome-scale metabolic model of an organism or community that the file does not name. It holds 30 reactions and 34 genes.
The model file names no subsystems; reactions are grouped by the subsystem or pathway that their identifiers have in BiGG, VMH, KEGG or MetaCyc, so a group may be only a fragment of its pathway.

1. Creatinine iminohydrolase (rxn02090_c0), EC 3.5.4.1, 3.5.4.21
   H2O + H+ + Creatinine <-> NH3 + N-Methylhydantoin  (cytosol_0)
   Genes: ACZ81_RS12115 or ACZ81_RS00760

2. gamma-glutamyl-gamma aminobutyric acid dehydrogenase (rxn05127_c0), EC 1.2.1.-
   H2O + NADP + gamma-glutamyl-gamma-butyraldehyde -> NADPH + 2 H+ + gamma-Glutamyl-GABA  (cytosol_0)
   Genes: ACZ81_RS06525 or ACZ81_RS12305

3. 4-(Glutamylamino)butanoate amidohydrolase (rxn05128_c0), EC 3.5.1.94
   H2O + gamma-Glutamyl-GABA <-> L-Glutamate + GABA  (cytosol_0)
   Genes: ACZ81_RS13415

4. N2-succinyl-L-ornithine:2-oxoglutarate 5-aminotransferase (rxn02944_c0), EC 2.6.1.13, 2.6.1.81
   2-Oxoglutarate + N2-Succinyl-L-ornithine <-> L-Glutamate + N-Succinyl-L-glutamate 5-semialdehyde  (cytosol_0)
   Genes: ACZ81_RS01905

5. ATP:L-glutamate 5-phosphotransferase (rxn00179_c0), EC 2.7.2.11
   ATP + L-Glutamate -> ADP + L-Glutamyl 5-phosphate  (cytosol_0)
   Genes: ACZ81_RS19675 or ACZ81_RS09460

6. L glutamate 5 semialdehyde NADP plus 5 oxidoreductase phosphorylating (rxn02373_c0), EC 1.2.1.41
   NADPH + H+ + L-Glutamyl 5-phosphate -> NADP + Phosphate + L-Glutamate5-semialdehyde  (cytosol_0)
   Genes: ACZ81_RS09465

7. L-glutamate 5-semialdehyde dehydratase (spontaneous) (rxn02374_c0)
   L-Glutamate5-semialdehyde -> H2O + H+ + 1-Pyrroline-5-carboxylate  (cytosol_0)
   Genes: unknown gene

8. L-Proline:NADP+ 5-oxidoreductase (rxn00931_c0), EC 1.5.1.2
   NADP + L-Proline <-> NADPH + 2 H+ + 1-Pyrroline-5-carboxylate  (cytosol_0)
   Genes: ACZ81_RS14950

9. L-Proline:NAD+ 5-oxidoreductase (rxn00929_c0), EC 1.5.1.2
   NAD + L-Proline <-> NADH + 2 H+ + 1-Pyrroline-5-carboxylate  (cytosol_0)
   Genes: ACZ81_RS14950

10. L-Glutamate 5-semialdehyde:NAD+ oxidoreductase (rxn00183_c0), EC 1.2.1.88, 1.5.1.12
   H2O + NAD + L-Glutamate5-semialdehyde -> NADH + L-Glutamate + 2 H+  (cytosol_0)
   Genes: ACZ81_RS18260

11. Acetyl-CoA:L-glutamate N-acetyltransferase (rxn00192_c0), EC 2.3.1.1
   Acetyl-CoA + L-Glutamate -> CoA + H+ + N-Acetyl-L-glutamate  (cytosol_0)
   Genes: ACZ81_RS02035

12. ATP:N-acetyl-L-glutamate 5-phosphotransferase (rxn01917_c0), EC 2.7.2.8
   ATP + N-Acetyl-L-glutamate <-> ADP + n-acetylglutamyl-phosphate  (cytosol_0)
   Genes: ACZ81_RS02055

13. N acetyl L glutamate 5 semialdehyde NADP plus 5 oxidoreductase phosphrylating (rxn02465_c0), EC 1.2.1.38
   NADPH + H+ + n-acetylglutamyl-phosphate -> NADP + Phosphate + 2-Acetamido-5-oxopentanoate  (cytosol_0)
   Genes: ACZ81_RS02060

14. glutamate putrescine ligase (rxn05123_c0), EC 6.3.1.11
   ATP + L-Glutamate + Putrescine -> ADP + Phosphate + H+ + gamma-L-Glutamylputrescine  (cytosol_0)
   Genes: ACZ81_RS15550

15. N-succinyl-L-glutamate amidohydrolase (rxn00291_c0), EC 3.5.1.96
   H2O + N-Succinyl-L-glutamate <-> L-Glutamate + Succinate  (cytosol_0)
   Genes: ACZ81_RS07435

16. N-succinyl-L-glutamate 5-semialdehyde:NAD+ oxidoreductase (rxn03422_c0), EC 1.2.1.-, 1.2.1.71
   H2O + NAD + N-Succinyl-L-glutamate 5-semialdehyde -> NADH + 2 H+ + N-Succinyl-L-glutamate  (cytosol_0)
   Genes: ACZ81_RS01895

17. L Arginine 4 aminobutanoate amidinotransferase (rxn01461_c0), EC 2.1.4.1
   L-Arginine + GABA <-> Ornithine + 4-Guanidinobutanoate  (cytosol_0)
   Genes: ACZ81_RS15040

18. L ornithine carboxy lyase putrescine forming (rxn00470_c0), EC 4.1.1.17
   Ornithine + H+ -> CO2 + Putrescine  (cytosol_0)
   Genes: ACZ81_RS00845

19. L ornithine ammonia lyase cyclizing L proline forming (rxn00471_c0), EC 4.3.1.12
   Ornithine -> NH3 + L-Proline  (cytosol_0)
   Genes: ACZ81_RS11375

20. N2-Acetyl-L-ornithine amidohydrolase (rxn00469_c0), EC 3.5.1.14, 3.5.1.16
   H2O + N-Acetylornithine <-> Acetate + Ornithine  (cytosol_0)
   Genes: ACZ81_RS07465 or ACZ81_RS13670 or ACZ81_RS13310

21. Carbamoyl-phosphate:L-ornithine carbamoyltransferase (rxn01019_c0), EC 2.1.3.3
   Ornithine + Carbamoylphosphate -> Phosphate + H+ + Citrulline  (cytosol_0)
   Genes: ACZ81_RS02050

22. L arginine carboxy lyase agmatine forming (rxn00405_c0), EC 4.1.1.19
   L-Arginine + H+ -> CO2 + Agmatine  (cytosol_0)
   Genes: ACZ81_RS18890

23. Agmatine iminohydrolase (rxn01029_c0), EC 3.5.3.12
   H2O + Agmatine -> NH3 + N-Carbamoylputrescine  (cytosol_0)
   Genes: ACZ81_RS18155

24. succinyl-CoA:L-arginine N2-succinyltransferase (rxn00601_c0), EC 2.3.1.109
   L-Arginine + Succinyl-CoA -> CoA + H+ + N2-Succinyl-L-arginine  (cytosol_0)
   Genes: ACZ81_RS01900 or ACZ81_RS12165

25. N2-succinyl-L-arginine iminohydrolase (decarboxylating) (rxn02927_c0), EC 2.6.1.69, 3.5.3.23
   2 H2O + 2 H+ + N2-Succinyl-L-arginine -> CO2 + 2 NH3 + N2-Succinyl-L-ornithine  (cytosol_0)
   Genes: ACZ81_RS08435

26. carbamoyl-phosphate:N2-acetyl-L-ornithine carbamoyltransferase (rxn05012_c0), EC 2.1.3.9
   Carbamoylphosphate + N-Acetylornithine -> Phosphate + H+ + N-Acetyl-L-citrulline  (cytosol_0)
   Genes: ACZ81_RS03935

27. 4-Aminobutyraldehyde:NAD+ oxidoreductase (rxn01459_c0), EC 1.2.1.3
   H2O + NADP + 4-Aminobutanal -> NADPH + 2 H+ + GABA  (cytosol_0)
   Genes: ACZ81_RS02375 or ACZ81_RS15990

28. 4-aminobutanal:NAD+ 1-oxidoreductase (rxn01851_c0), EC 1.2.1.-, 1.2.1.19, 1.2.1.3
   H2O + NAD + 4-Aminobutanal -> NADH + 2 H+ + GABA  (cytosol_0)
   Genes: ACZ81_RS15990 or ACZ81_RS02375 or ACZ81_RS12305 or ACZ81_RS06525

29. rxn05126 (rxn05126_c0), EC 1.2.1.-
   H2O + NAD + gamma-glutamyl-gamma-butyraldehyde -> NADH + 2 H+ + gamma-Glutamyl-GABA  (cytosol_0)
   Genes: ACZ81_RS06525 or ACZ81_RS12305

30. Urea-1-carboxylate amidohydrolase (rxn00002_c0), EC 3.5.1.54
   H2O + 3 H+ + Allophanate -> 2 CO2 + 2 NH3  (cytosol_0)
   Genes: ACZ81_RS11190 or ACZ81_RS11195

Genes: ACZ81_RS01905, ACZ81_RS19675, ACZ81_RS09460, ACZ81_RS02035, ACZ81_RS12115, ACZ81_RS00760, ACZ81_RS00845, ACZ81_RS06525, ACZ81_RS12305, ACZ81_RS11375, ACZ81_RS18890, ACZ81_RS01900, ACZ81_RS12165, ACZ81_RS02055, ACZ81_RS14950, ACZ81_RS03935, ACZ81_RS01895, ACZ81_RS07465, ACZ81_RS13670, ACZ81_RS13310, ACZ81_RS15550, ACZ81_RS15040, ACZ81_RS07435, ACZ81_RS02375, ACZ81_RS15990, ACZ81_RS08435, ACZ81_RS09465, ACZ81_RS13415, ACZ81_RS02060, ACZ81_RS18260, ACZ81_RS11190, ACZ81_RS11195, ACZ81_RS18155, ACZ81_RS02050